# Cardiolipin Biosynthesis CL(a-13:0/i-17:0/i-19:0/a-25:0)[rac] (SMP0520627)

Organism: Mus musculus
Category: Metabolite Pathway / Metabolic

## Summary
Cardiolipin (CL) is an important component of the inner mitochondrial membrane where it constitutes about 20% of the total lipid composition. It is essential for the optimal function of numerous enzymes that are involved in mitochondrial energy metabolism (Wikipedia). Cardiolipin biosynthesis occurs mainly in the mitochondria, but there also exists an alternative synthesis route for CDP-diacylglycerol that takes place in the endoplasmic reticulum. This second route may supplement this pathway. All membrane-localized enzymes are coloured dark green in the image. First, dihydroxyacetone phosphate (or glycerone phosphate) from glycolysis is used by the cytosolic enzyme glycerol-3-phosphate dehydrogenase [NAD(+)] to synthesize sn-glycerol 3-phosphate. Second, the mitochondrial outer membrane enzyme glycerol-3-phosphate acyltransferase esterifies an acyl-group to the sn-1 position of sn-glycerol 3-phosphate to form 1-acyl-sn-glycerol 3-phosphate (lysophosphatidic acid or LPA). Third, the enzyme 1-acyl-sn-glycerol-3-phosphate acyltransferase converts LPA into phosphatidic acid (PA or 1,2-diacyl-sn-glycerol 3-phosphate) by esterifying an acyl-group to the sn-2 position of the glycerol backbone. PA is then transferred to the inner mitochondrial membrane to continue cardiolipin synthesis. Fourth, magnesium-dependent phosphatidate cytidylyltransferase catalyzes the conversion of PA into CDP-diacylglycerol. Fifth, CDP-diacylglycerol--glycerol-3-phosphate 3-phosphatidyltransferase synthesizes phosphatidylglycerophosphate (PGP). Sixth, phosphatidylglycerophosphatase and protein-tyrosine phosphatase dephosphorylates PGP to form phosphatidylglycerol (PG). Last, cardiolipin synthase catalyzes the synthesis of cardiolipin by transferring a phosphatidyl group from a second CDP-diacylglycerol to PG. It requires a divalent metal cation cofactor.

## Reactions among these elements
1. Dihydroxyacetone phosphate + NADH => Glycerol 3-phosphate + NAD; enzyme: Glycerol-3-phosphate dehydrogenase [NAD(+)], cytoplasmic (Gpd1)
2. Anteisotridecanoyl-CoA + Glycerol 3-phosphate => Coenzyme A + LysoPA(a-13:0/0:0); enzyme: Glycerol-3-phosphate acyltransferase
3. LysoPA(a-13:0/0:0) + Isoheptadecanoyl-CoA => PA(a-13:0/i-17:0) + Coenzyme A; enzyme: 1-Acyl-sn-glycerol-3-phosphate acyltransferase epsilon
4. Cytidine triphosphate + PA(a-13:0/i-17:0) => Pyrophosphate + CDP-DG(a-13:0/i-17:0); enzyme: Phosphatidate cytidylyltransferase 2
5. CDP-DG(a-13:0/i-17:0) + Glycerol 3-phosphate => PGP(a-13:0/i-17:0) + Cytidine monophosphate; enzyme: CDP-diacylglycerol--glycerol-3-phosphate 3-phosphatidyltransferase, mitochondrial

## Proteins
Glycerol-3-phosphate dehydrogenase [NAD(+)], cytoplasmic (Gpd1, P13707); Glycerol-3-phosphate dehydrogenase [NAD(+)], cytoplasmic (Gpd1, Q5DTS5); 1-Acyl-sn-glycerol-3-phosphate acyltransferase epsilon (Agpat5, Q9D1E8); 1-acyl-sn-glycerol-3-phosphate acyltransferase epsilon (Agpat5, Q8CGN6); Phosphatidate cytidylyltransferase 2 (Cds2, Q99L43); Phosphatidate cytidylyltransferase 2 (Cds2, Q6NSU1); CDP-diacylglycerol--glycerol-3-phosphate 3-phosphatidyltransferase, mitochondrial (Pgs1, Q8BHF7); CDP-diacylglycerol--glycerol-3-phosphate 3-phosphatidyltransferase, mitochondrial (Pgs1, Q8R4R7); Phosphatidylglycerophosphatase and protein-tyrosine phosphatase 1 (Ptpmt1, Q66GT5); Phosphatidylglycerophosphatase and protein-tyrosine phosphatase 1 (Ptpmt1, Q9D622); Glycerol-3-phosphate acyltransferase; Cardiolipin synthase

## Genes in the diagram
Gpam, Crls1

## Metabolites
Anteisotridecanoyl-CoA; CDP-DG(a-13:0/i-17:0); CDP-DG(i-19:0/a-25:0); Coenzyme A; Cytidine monophosphate; Cytidine triphosphate; Dihydroxyacetone phosphate; Glycerol 3-phosphate; Hydrogen Ion; Isoheptadecanoyl-CoA; LysoPA(a-13:0/0:0); NAD; NADH; PA(a-13:0/i-17:0); PG(16:0/16:0); PGP(a-13:0/i-17:0); Phosphate; Pyrophosphate; Water

## References
PMID 3027100, PMID 3755721, PMID 3015943, PMID 1721057, PMID 16682971, PMID 16141072